Exchange/demand reaction in Enterococcus faecalis T18
Subsystem of AGORA2 Enterococcus faecalis T18, a genome-scale metabolic model of Enterococcus faecalis T18, version 2.01. It holds 179 reactions and 119 genes.

1. Demand for ATP, Cytosolic (DM_atp_c_)
   ATP + H2O -> ADP + H+ + phosphate  (cytosol)
   MetaNetX MNXR892

2. DNA replication (dreplication)
   -> DNA replication  (cytosol)
   Genes: WMY_RS05810 and WMY_RS03470 and WMY_RS14690 and WMY_RS14780 and WMY_RS03450 and WMY_RS10325 and WMY_RS10170 and WMY_RS05815 and WMY_RS13400 and WMY_RS09805 and WMY_RS09865 and (WMY_RS06875 or WMY_RS08900) and (WMY_RS17195 or WMY_RS17780 or WMY_RS17240 or WMY_RS03485) and WMY_RS03455 and WMY_RS07675 and WMY_RS16180 and unknown gene and WMY_RS09810 and unknown gene and WMY_RS09725 and WMY_RS10165 and WMY_RS16305 and WMY_RS03475

3. Protein biosynthesis (pbiosynthesis)
   -> Protein biosynthesis  (cytosol)
   Genes: WMY_RS16035 and WMY_RS10545 and WMY_RS13255 and WMY_RS04140 and WMY_RS04255 and WMY_RS14485 and WMY_RS04295 and WMY_RS16720 and WMY_RS07035 and WMY_RS03650 and WMY_RS04175 and (WMY_RS10755 or WMY_RS05375) and WMY_RS04185 and WMY_RS16260 and WMY_RS03445 and WMY_RS04305 and WMY_RS04210 and WMY_RS04245 and (WMY_RS16650 or WMY_RS04235) and (WMY_RS03885 or WMY_RS03235) and WMY_RS04180 and WMY_RS11410 and WMY_RS04285 and WMY_RS04265 and WMY_RS04195 and WMY_RS13180 and WMY_RS04165 and WMY_RS11755 and WMY_RS04230 and WMY_RS07300 and WMY_RS13385 and WMY_RS06505 and unknown gene and WMY_RS15525 and WMY_RS04190 and WMY_RS03500 and WMY_RS13215 and WMY_RS14480 and WMY_RS07470 and WMY_RS04170 and WMY_RS04260 and WMY_RS13210 and WMY_RS05830 and WMY_RS04220 and (WMY_RS16655 or WMY_RS14545 or WMY_RS14870) and WMY_RS16725 and WMY_RS04250 and WMY_RS16295 and WMY_RS03490 and WMY_RS04205 and WMY_RS04450 and WMY_RS04135 and WMY_RS03480 and WMY_RS04240 and WMY_RS08110 and WMY_RS04290 and WMY_RS04225 and WMY_RS14475 and WMY_RS05825 and WMY_RS07105 and WMY_RS12905 and WMY_RS08115 and (WMY_RS14305 or WMY_RS12720) and WMY_RS07310 and WMY_RS11750 and WMY_RS04215 and WMY_RS08385 and WMY_RS04475 and WMY_RS04200 and (WMY_RS07695 or WMY_RS11335) and WMY_RS13500 and WMY_RS03660 and WMY_RS05835 and WMY_RS14880 and WMY_RS16060 and WMY_RS09355 and WMY_RS07030

4. RNA transcription (rtranscription)
   -> RNA transcription  (cytosol)
   Genes: WMY_RS16185 and WMY_RS16755 and WMY_RS08490 and WMY_RS16750 and WMY_RS04300 and WMY_RS09900 and WMY_RS09730 and WMY_RS08495 and WMY_RS03440 and WMY_RS11415 and unknown genes and WMY_RS08850

Boundary reactions, cytosol, leaves the system: 2-(Hydroxymethyl)phenol; 4-Hydroxy-benzyl alcohol; 5-deoxyribose; 5-Methylthio-D-ribose; glycolaldehyde; Hydroquinone; Sodium; teichuronic acid (GlcA + GalNac, 45 repeating unit).

Boundary reactions, cytosol, both ways: 4,5-dihydroxy-2,3-pentanedione; Produced biomass; Peptidoglycan polymer (n-1 subunits).

Boundary reactions, extracellular space, both ways: 1,5-Diaminopentane; 2-Oxobutanoate; L-dopa; 4-Aminobenzoate; 4-Amino-5-hydroxymethyl-2-methylpyrimidine; 5-Fluorouracil; 5-Methyltetrahydrofolate; 7-Aminoclonazepam; Acetate; Acetaldehyde; N-acetyl-D-glucosamine; (R)-Acetoin; Adenine; Adenosine; Adenosylcobalamin; L-alanine; L-alanyl-L-aspartate; L-alanyl-L-glutamine; L-alanyl-L-glutamate; L-alanylglycine; L-alanyl-L-histidine; L-alanyl-L-leucine; L-alanyl-L-threonine; Allantoin; 7-Amino Nitrozepam; L-arabinose; Arbutin; L-arginine; Arsenobetaine; L-asparagine; L-aspartate; Biotin; calcium(2+); Cob(I)alamin; Cob(II)alamin; Cadmium; cellobiose; L-cysteinylglycine; Chloramphenicol; Choline; Choline sulfate; Citrate; Chloride; Carbon dioxide; Co2+; L-Carnitine; cytosine; crotonobetaine; Cu2+; L-cysteine; Clonazepam; Gemcitabine; 2,2-Difluorodeoxyuridine; Dopamine; 2-deoxy-D-ribose; Ethanolamine; Ethanol; 5-Fluorocytosine; Fe2+; Fe3+; Ferrichrome; Folate; Formate; D-Fructose; D-Galactose; galactitol; D-Glucosamine; gamma-butyrobetaine; D-glucose; D-gluconate; L-glutamine; L-glutamate; Glycine; Glycyl-L-asparagine; Glycyl-L-aspartate; glycine betaine; Glycerol; Gly-Cys; Glycyl-L-glutamine; Glycyl-L-glutamate; Glycylleucine; Glycyl-L-methionine; Glycylphenylalanine; Glycylproline; Glycyl-L-tyrosine; Guanine; proton; Water; Hydrogen sulfide; Hg2+; L-histidine; Hypoxanthine; L-isoleucine; potassium; Kestose (2 fru, 1 glc inulin-type fructo-oligosaccharide); Kestopentaose (4 fru, 1 glc inulin-type fructo-oligosaccharide); Kestotetraose (3 fru, 1 glc inulin-type fructo-oligosaccharide); L-lactate; Lactose; L-leucine; L-lysine; L-malate; Maltose; Maltohexaose; maltotriose; D-Mannose; D-Methionine; L-methionine; L-methionyl-L-alanine; L-methionine-R-sulfoxide; L-Methionine Sulfoxide; magnesium; Mn2+; D-Mannitol; Menaquinone 7; Menaquinone 8; Sodium; Nicotinate; Nitrosochloramphenicol; Ammonium; NMN; Nitrite; Nitrate; Nitrazepam, Benzalin, Neozepam; O2; Ornithine; Lead; L-phenylalanine; Protoheme; hydrogenphosphate; (R)-Pantothenate; Diphosphate; L-proline; Putrescine; Pyridoxamine; Pyridoxal; Pyridoxine; Pyruvate; Ubiquinone-8; R406; R788 (Fostamatinib); D-ribose; Riboflavin; Salicin; D-glucitol; L-serine; sulfate; Spermidine; Succinate; Sucrose.

Boundary reactions, extracellular space, both ways: 5,6,7,8-Tetrahydrofolate; Thiamin; L-threonine; trimethylamine; Trimethylamine N-oxide; Trehalose; L-tryptophan; Tyramine; L-tyrosine; uracil; Urea; L-valine; Xanthine; Zinc.